One subsystem of Achromobacter xylosoxidans GCA_001299415.1 (cristalzucsd/Achromobacter_xylosoxidans), a genome-scale metabolic model of Achromobacter xylosoxidans: 253 reactions and 212 genes (part 2 of 2).
The model file names no subsystems; reactions are grouped by the subsystem or pathway that their identifiers have in BiGG, VMH, KEGG or MetaCyc, so a group may be only a fragment of its pathway.

- Pyridoxal [periplasm] => Pyridoxal [cytoplasm]. Pyridoxal import, no gene assigned.
- Sodium [periplasm] + 2,3-Dioxo-L-gulonate [periplasm] => 2,3-Dioxo-L-gulonate [cytoplasm] + Sodium [cytoplasm]. Na+/ 2,3-Dioxo-L-gulonate symport (periplasm), encoded by G_CUK19513__46__1 [CUK19513.1] and G_CUK19518__46__1 [CUK19518.1].
- Fluoride [cytoplasm] => Fluoride [periplasm]. F- efflux transport, encoded by G_CUK19629__46__1 [CUK19629.1].
- L-Tryptophan [cytoplasm] => L-Tryptophan [periplasm]. L-tryptophan transport out (periplasm), encoded by G_CUJ81493__46__1 [CUJ81493.1].
- L-Tyrosine [cytoplasm] => L-Tyrosine [periplasm]. L-tyrosine transport out (periplasm), encoded by G_CUJ81493__46__1 [CUJ81493.1].
- L-Phenylalanine [cytoplasm] => L-Phenylalanine [periplasm]. L-phenylalanine transport out (periplasm), encoded by G_CUJ81493__46__1 [CUJ81493.1].
- Quinate [periplasm] <=> Quinate [cytoplasm]. Quinate transport (periplasm), no gene assigned.
- L Cystine [cytoplasm] => L Cystine [periplasm]. Cystine efflux transport, encoded by G_CUJ83749__46__1 [CUJ83749.1].
- H+ [periplasm] + 4-Hydroxybenzoate [cytoplasm] => H+ [cytoplasm] + 4-Hydroxybenzoate [periplasm]. 4-hydroxybenzoate transport out via antiporter, encoded by G_CUJ97269__46__1 [CUJ97269.1].
- H+ [periplasm] + L-Isoleucine [periplasm] => H+ [cytoplasm] + L-Isoleucine [cytoplasm]. L-isoleucine reversible transport via proton symport (periplasm), no gene assigned.
- H+ [periplasm] + 1-O-methyl-Beta-D-glucuronate [periplasm] => 1-O-methyl-Beta-D-glucuronate [cytoplasm] + H+ [cytoplasm]. 1-O-methyl-Beta-D-glucuronate transport via proton symport (periplasm), no gene assigned.
- Cu+ [cytoplasm] => Cu+ [periplasm]. Copper transport out via permease (no H+), encoded by G_CUK16444__46__1 [CUK16444.1] or G_CUK07261__46__1 [CUK07261.1] or G_CUK12475__46__1 [CUK12475.1] or G_CUK07261__46__1 [CUK07261.1] or G_CUK20832__46__1 [CUK20832.1] or G_CUJ91754__46__1 [CUJ91754.1] or G_CUJ91754__46__1 [CUJ91754.1].
- H+ [periplasm] + Urate [periplasm] => H+ [cytoplasm] + Urate [cytoplasm]. Uric acid transporter, encoded by G_CUK06943__46__1 [CUK06943.1] or G_CUK21822__46__1 [CUK21822.1].
- L-Valine [periplasm] + H+ [periplasm] => H+ [cytoplasm] + L-Valine [cytoplasm]. L-valine reversible transport via proton symport (periplasm), no gene assigned.
- (S)-Propane-1,2-diol [periplasm] <=> (S)-Propane-1,2-diol [cytoplasm]. (S)-Propane-1,2-diol facilitated transport (periplasm), no gene assigned.
- Fumarate [periplasm] + 3 H+ [periplasm] => 3 H+ [cytoplasm] + Fumarate [cytoplasm]. Fumarate transport via proton symport (3 H) (periplasm), no gene assigned.
- 2-tetradec-7-enoyl-sn-glycerol 3-phosphate [periplasm] => 2-tetradec-7-enoyl-sn-glycerol 3-phosphate [cytoplasm]. 2-Acyl-sn-glycero-3-phosphatidate (n-C14:1) transporter via facilitated diffusion (periplasm), encoded by G_CUJ84395__46__1 [CUJ84395.1].
- 2-octadecanoyl-sn-glycerol 3-phosphate [periplasm] => 2-octadecanoyl-sn-glycerol 3-phosphate [cytoplasm]. 2-Acyl-sn-glycero-3-phosphatidate (n-C18:0) transporter via facilitated diffusion (periplasm), encoded by G_CUJ84395__46__1 [CUJ84395.1].
- 2-hexadecanoyl-sn-glycerol 3-phosphate [periplasm] => 2-hexadecanoyl-sn-glycerol 3-phosphate [cytoplasm]. 2-Acyl-sn-glycero-3-phosphatidate (n-C16:0) transporter via facilitated diffusion (periplasm), encoded by G_CUJ84395__46__1 [CUJ84395.1].
- 2-tetradecanoyl-sn-glycerol 3-phosphate [periplasm] => 2-tetradecanoyl-sn-glycerol 3-phosphate [cytoplasm]. 2-Acyl-sn-glycero-3-phosphatidate (n-C14:0) transporter via facilitated diffusion (periplasm), encoded by G_CUJ84395__46__1 [CUJ84395.1].
- 2-Acyl-sn-glycero-3-phosphoethanolamine (n-C18:1) [periplasm] => 2-Acyl-sn-glycero-3-phosphoethanolamine (n-C18:1) [cytoplasm]. 2-Acyl-sn-glycero-3-phosphoethanolamine (n-C18:1) transporter via facilitated diffusion (periplasm), encoded by G_CUJ84395__46__1 [CUJ84395.1].
- 2-Acyl-sn-glycero-3-phosphoglycerol (n-C12:0) [periplasm] => 2-Acyl-sn-glycero-3-phosphoglycerol (n-C12:0) [cytoplasm]. 2-Acyl-sn-glycero-3-phosphoglycerol (n-C12:0) transporter via facilitated diffusion (periplasm), encoded by G_CUJ84395__46__1 [CUJ84395.1].
- 2-octadec-11-enoyl-sn-glycerol 3-phosphate [periplasm] => 2-octadec-11-enoyl-sn-glycerol 3-phosphate [cytoplasm]. 2-Acyl-sn-glycero-3-phosphatidate (n-C18:1) transporter via facilitated diffusion (periplasm), encoded by G_CUJ84395__46__1 [CUJ84395.1].
- 2-hexadec-9-enoyl-sn-glycerol 3-phosphate [periplasm] => 2-hexadec-9-enoyl-sn-glycerol 3-phosphate [cytoplasm]. 2-Acyl-sn-glycero-3-phosphatidate (n-C16:1) transporter via facilitated diffusion (periplasm), encoded by G_CUJ84395__46__1 [CUJ84395.1].
- 2-Acyl-sn-glycero-3-phosphoethanolamine (n-C16:1) [periplasm] => 2-Acyl-sn-glycero-3-phosphoethanolamine (n-C16:1) [cytoplasm]. 2-Acyl-sn-glycero-3-phosphoethanolamine (n-C16:1) transporter via facilitated diffusion (periplasm), encoded by G_CUJ84395__46__1 [CUJ84395.1].
- 2-Acyl-sn-glycero-3-phosphoethanolamine (n-C14:1) [periplasm] => 2-Acyl-sn-glycero-3-phosphoethanolamine (n-C14:1) [cytoplasm]. 2-Acyl-sn-glycero-3-phosphoethanolamine (n-C14:1) transporter via facilitated diffusion (periplasm), encoded by G_CUJ84395__46__1 [CUJ84395.1].
- 2-Acyl-sn-glycero-3-phosphoethanolamine (n-C18:0) [periplasm] => 2-Acyl-sn-glycero-3-phosphoethanolamine (n-C18:0) [cytoplasm]. 2-Acyl-sn-glycero-3-phosphoethanolamine (n-C18:0) transporter via facilitated diffusion (periplasm), encoded by G_CUJ84395__46__1 [CUJ84395.1].
- 2-Acyl-sn-glycero-3-phosphoethanolamine (n-C16:0) [periplasm] => 2-Acyl-sn-glycero-3-phosphoethanolamine (n-C16:0) [cytoplasm]. 2-Acyl-sn-glycero-3-phosphoethanolamine (n-C16:0) transporter via facilitated diffusion (periplasm), encoded by G_CUJ84395__46__1 [CUJ84395.1].
- 2-Acyl-sn-glycero-3-phosphoethanolamine (n-C14:0) [periplasm] => 2-Acyl-sn-glycero-3-phosphoethanolamine (n-C14:0) [cytoplasm]. 2-Acyl-sn-glycero-3-phosphoethanolamine (n-C14:0) transporter via facilitated diffusion (periplasm), encoded by G_CUJ84395__46__1 [CUJ84395.1].
- 2-Acyl-sn-glycero-3-phosphoglycerol (n-C16:0) [periplasm] => 2-Acyl-sn-glycero-3-phosphoglycerol (n-C16:0) [cytoplasm]. 2-Acyl-sn-glycero-3-phosphoglycerol (n-C16:0) transporter via facilitated diffusion (periplasm), encoded by G_CUJ84395__46__1 [CUJ84395.1].
- 2-Acyl-sn-glycero-3-phosphoglycerol (n-C14:0) [periplasm] => 2-Acyl-sn-glycero-3-phosphoglycerol (n-C14:0) [cytoplasm]. 2-Acyl-sn-glycero-3-phosphoglycerol (n-C14:0) transporter via facilitated diffusion (periplasm), encoded by G_CUJ84395__46__1 [CUJ84395.1].
- 2-Acyl-sn-glycero-3-phosphoglycerol (n-C18:1) [periplasm] => 2-Acyl-sn-glycero-3-phosphoglycerol (n-C18:1) [cytoplasm]. 2-Acyl-sn-glycero-3-phosphoglycerol (n-C18:1) transporter via facilitated diffusion (periplasm), encoded by G_CUJ84395__46__1 [CUJ84395.1].
- 2-Acyl-sn-glycero-3-phosphoglycerol (n-C16:1) [periplasm] => 2-Acyl-sn-glycero-3-phosphoglycerol (n-C16:1) [cytoplasm]. 2-Acyl-sn-glycero-3-phosphoglycerol (n-C16:1) transporter via facilitated diffusion (periplasm), encoded by G_CUJ84395__46__1 [CUJ84395.1].
- 2-Acyl-sn-glycero-3-phosphoglycerol (n-C14:1) [periplasm] => 2-Acyl-sn-glycero-3-phosphoglycerol (n-C14:1) [cytoplasm]. 2-Acyl-sn-glycero-3-phosphoglycerol (n-C14:1) transporter via facilitated diffusion (periplasm), encoded by G_CUJ84395__46__1 [CUJ84395.1].
- 2-Acyl-sn-glycero-3-phosphoglycerol (n-C18:0) [periplasm] => 2-Acyl-sn-glycero-3-phosphoglycerol (n-C18:0) [cytoplasm]. 2-Acyl-sn-glycero-3-phosphoglycerol (n-C18:0) transporter via facilitated diffusion (periplasm), encoded by G_CUJ84395__46__1 [CUJ84395.1].
- 2-dodecanoyl-sn-glycerol 3-phosphate [periplasm] => 2-dodecanoyl-sn-glycerol 3-phosphate [cytoplasm]. 2-Acyl-sn-glycero-3-phosphatidate (n-C12:0) transporter via facilitated diffusion (periplasm), encoded by G_CUJ84395__46__1 [CUJ84395.1].
- 2-Acyl-sn-glycero-3-phosphoethanolamine (n-C12:0) [periplasm] => 2-Acyl-sn-glycero-3-phosphoethanolamine (n-C12:0) [cytoplasm]. 2-Acyl-sn-glycero-3-phosphoethanolamine (n-C12:0) transporter via facilitated diffusion (periplasm), encoded by G_CUJ84395__46__1 [CUJ84395.1].
- H+ [periplasm] + Manganese [periplasm] => H+ [cytoplasm] + Manganese [cytoplasm]. Manganese (Mn+2) transport in via proton symport (periplasm), encoded by G_CUJ93705__46__1 [CUJ93705.1].
- Phenylpropanoate [periplasm] + H+ [periplasm] <=> H+ [cytoplasm] + Phenylpropanoate [cytoplasm]. 3-phenylpropionate transport via proton symport, reversible (periplasm), encoded by G_CUJ97481__46__1 [CUJ97481.1].
- Poly-?-1,6-N-acetyl-D-glucosamine [cytoplasm] => Poly-?-1,6-N-acetyl-D-glucosamine [periplasm]. Transport of poly-?-1,6-N-acetyl-D-glucosamine (poly-?-1,6-N-acetyl-D-glucosamine synthase), encoded by G_CUK18729__46__1 [CUK18729.1].
- ATP [cytoplasm] + H2O [cytoplasm] + Coprogen [periplasm] => H+ [cytoplasm] + ADP [cytoplasm] + Phosphate [cytoplasm] + Coprogen [cytoplasm]. Coprogen transport via ABC system (periplasm), encoded by G_CUK05275__46__1 [CUK05275.1] and G_CUJ98363__46__1 [CUJ98363.1].
- H+ [periplasm] + Xanthosine [periplasm] <=> H+ [cytoplasm] + Xanthosine [cytoplasm]. Xanthosine transport via proton symport (periplasm), encoded by G_CUK11561__46__1 [CUK11561.1].
- H+ [periplasm] + L-Galactonate [periplasm] => H+ [cytoplasm] + L-Galactonate [cytoplasm]. L-galactonate transport via proton symport (periplasm), encoded by G_CUK21852__46__1 [CUK21852.1].
- H+ [periplasm] + D-Galactonate [periplasm] => H+ [cytoplasm] + D-Galactonate [cytoplasm]. D-galactonate transport via proton symport (periplasm), encoded by G_CUK21852__46__1 [CUK21852.1].
- H+ [periplasm] + D-Glucarate [periplasm] <=> H+ [cytoplasm] + D-Glucarate [cytoplasm]. D-glucarate transport via proton symport, reversible (periplasm), encoded by G_CUK21852__46__1 [CUK21852.1].
- H+ [periplasm] + (R)-Glycerate [periplasm] <=> H+ [cytoplasm] + (R)-Glycerate [cytoplasm]. D-glycerate transport via proton symport, reversible (periplasm), encoded by G_CUK21852__46__1 [CUK21852.1] or G_CUK21852__46__1 [CUK21852.1].
- H+ [periplasm] + D-Galactarate [periplasm] <=> H+ [cytoplasm] + D-Galactarate [cytoplasm]. D-galactarte transport via proton symport, reversible (periplasm), encoded by G_CUK21852__46__1 [CUK21852.1].
- ATP [cytoplasm] + H2O [cytoplasm] + Thiamin [periplasm] => H+ [cytoplasm] + ADP [cytoplasm] + Phosphate [cytoplasm] + Thiamin [cytoplasm]. Thiamine transport via ABC system (periplasm), encoded by G_CUK11497__46__1 [CUK11497.1].
- ATP [cytoplasm] + D-Xylose [periplasm] + H2O [cytoplasm] => H+ [cytoplasm] + ADP [cytoplasm] + Phosphate [cytoplasm] + D-Xylose [cytoplasm]. D-xylose transport via ABC system (periplasm), encoded by G_CUK22984__46__1 [CUK22984.1] and G_CUK22988__46__1 [CUK22988.1] and G_CUK22991__46__1 [CUK22991.1].
- D-Allose [periplasm] + ATP [cytoplasm] + H2O [cytoplasm] => H+ [cytoplasm] + D-Allose [cytoplasm] + ADP [cytoplasm] + Phosphate [cytoplasm]. D-allose transport via ABC system (periplasm), encoded by G_CUK22988__46__1 [CUK22988.1].
- Sodium [periplasm] + L-Proline [periplasm] => L-Proline [cytoplasm] + Sodium [cytoplasm]. Na+/Proline-L symporter (periplasm), encoded by G_CUK12984__46__1 [CUK12984.1].
- ATP [cytoplasm] + Adenosylcobalamin [periplasm] + H2O [cytoplasm] => Adenosylcobalamin [cytoplasm] + H+ [cytoplasm] + ADP [cytoplasm] + Phosphate [cytoplasm]. Adenosylcobalamin transport via ABC system (periplasm), encoded by G_CUK05275__46__1 [CUK05275.1] and G_CUK05281__46__1 [CUK05281.1].
- ATP [cytoplasm] + D-Ribose [periplasm] + H2O [cytoplasm] => H+ [cytoplasm] + D-Ribose [cytoplasm] + ADP [cytoplasm] + Phosphate [cytoplasm]. D-ribose transport via ABC system (periplasm) (EC 3.6.3.17), encoded by G_CUK22991__46__1 [CUK22991.1] and G_CUK22988__46__1 [CUK22988.1].
- D-Galactose [periplasm] + ATP [cytoplasm] + H2O [cytoplasm] => H+ [cytoplasm] + ADP [cytoplasm] + Phosphate [cytoplasm] + D-Galactose [cytoplasm]. D-galactose transport via ABC system (periplasm) (EC 3.6.3.17), encoded by G_CUK22991__46__1 [CUK22991.1] and G_CUK22988__46__1 [CUK22988.1].
- Arsenite [cytoplasm] + ATP [cytoplasm] + H2O [cytoplasm] => H+ [cytoplasm] + ADP [cytoplasm] + Phosphate [cytoplasm] + Arsenite [periplasm]. Arsenite efflux via ATP hydrolysis (periplasm) (EC 3.6.3.16), encoded by G_CUK21307__46__1 [CUK21307.1].
- ATP [cytoplasm] + H2O [cytoplasm] + D-Glucose [periplasm] => H+ [cytoplasm] + ADP [cytoplasm] + Phosphate [cytoplasm] + D-Glucose [cytoplasm]. D-glucose transport via ABC system (periplasm) (EC 3.6.3.17), encoded by G_CUK22988__46__1 [CUK22988.1] and G_CUK22991__46__1 [CUK22991.1].
- 2 H+ [periplasm] + Orotate [periplasm] => 2 H+ [cytoplasm] + Orotate [cytoplasm]. Orotate transport via proton symport (2 H) (periplasm), encoded by G_CUK04212__46__1 [CUK04212.1].
- (2R,4S)-2-methyl-2,3,3,4-tetrahydroxytetrahydrofuran [periplasm] + ATP [cytoplasm] + H2O [cytoplasm] => H+ [cytoplasm] + (2R,4S)-2-methyl-2,3,3,4-tetrahydroxytetrahydrofuran [cytoplasm] + ADP [cytoplasm] + Phosphate [cytoplasm]. Autoinducer-2 ABC transporter, encoded by G_CUK22988__46__1 [CUK22988.1].
- H+ [periplasm] + Cyanate [periplasm] => H+ [cytoplasm] + Cyanate [cytoplasm]. Cyanate transport via proton symport (periplasm), encoded by G_CUK04667__46__1 [CUK04667.1].
- H+ [periplasm] + Deoxyuridine [periplasm] => Deoxyuridine [cytoplasm] + H+ [cytoplasm]. Deoxyuridine transport in via proton symport (periplasm), encoded by G_CUJ93222__46__1 [CUJ93222.1].
- H+ [periplasm] + L-Xylulose [periplasm] => H+ [cytoplasm] + L-Xylulose [cytoplasm]. L-xylulose transport in via proton symport (periplasm), encoded by G_CUK03166__46__1 [CUK03166.1] and G_CUK19513__46__1 [CUK19513.1] and G_CUK19518__46__1 [CUK19518.1].
- Deoxyinosine [periplasm] + H+ [periplasm] => H+ [cytoplasm] + Deoxyinosine [cytoplasm]. Deoxyinosine transport in via proton symport (periplasm), encoded by G_CUJ92921__46__1 [CUJ92921.1].
- ATP [cytoplasm] + H2O [cytoplasm] + Ethanesulfonate [periplasm] => H+ [cytoplasm] + ADP [cytoplasm] + Phosphate [cytoplasm] + Ethanesulfonate [cytoplasm]. Ethanesulfonate transport via ABC system (periplasm), encoded by G_CUK15204__46__1 [CUK15204.1] and G_CUK15238__46__1 [CUK15238.1] and G_CUK15251__46__1 [CUK15251.1].
- H+ [periplasm] + D-Xylose [periplasm] => H+ [cytoplasm] + D-Xylose [cytoplasm]. D-xylose transport in via proton symport (periplasm), encoded by G_CUK19959__46__1 [CUK19959.1].
- Fused thiol:disulfide interchange protein (reduced) [cytoplasm] + Protein disulfide isomerase II (oxidized) [periplasm] => Fused thiol:disulfide interchange protein (oxidized) [cytoplasm] + Protein disulfide isomerase II (reduced) [periplasm]. Thiol:disulfide reductase (DsbC), encoded by G_CUK14964__46__1 [CUK14964.1].
- Phosphoenolpyruvate [cytoplasm] + L-Ascorbate [periplasm] => L-ascorbate-6-phosphate [cytoplasm] + Pyruvate [cytoplasm]. L-ascorbate transport via PEP:Pyr PTS (periplasm), encoded by G_CUK19370__46__1 [CUK19370.1].
- Phosphoenolpyruvate [cytoplasm] + D-Fructose [periplasm] => D-Fructose 1-phosphate [cytoplasm] + Pyruvate [cytoplasm]. D-fructose transport via PEP:Pyr PTS (periplasm), encoded by G_CUK19370__46__1 [CUK19370.1] and G_CUK19377__46__1 [CUK19377.1].
- Phosphoenolpyruvate [cytoplasm] + 2(alpha-D-Mannosyl)-D-glycerate [periplasm] => 2(alpha-D-Mannosyl-6-phosphate)-D-glycerate [cytoplasm] + Pyruvate [cytoplasm]. 2-O-alpha-mannosyl-D-glycerate transport via PEP:Pyr PTS (periplasm), encoded by G_CUK09424__46__1 [CUK09424.1] and G_CUK19370__46__1 [CUK19370.1].
- Phosphoenolpyruvate [cytoplasm] + D-Mannitol [periplasm] => D-Mannitol 1-phosphate [cytoplasm] + Pyruvate [cytoplasm]. Mannitol transport via PEP:Pyr PTS (periplasm), encoded by G_CUK19370__46__1 [CUK19370.1].
- Phosphoenolpyruvate [cytoplasm] + D-Glucose [periplasm] => D-Glucose 6-phosphate [cytoplasm] + Pyruvate [cytoplasm]. D-glucose transport via PEP:Pyr PTS (periplasm), encoded by G_CUK19370__46__1 [CUK19370.1].
- Phosphoenolpyruvate [cytoplasm] + N-Acetylmuramate [periplasm] => N-acetylmuramate 6-phosphate [cytoplasm] + Pyruvate [cytoplasm]. N-acetylmuramate transport via PEP:Pyr PTS (periplasm), encoded by G_CUK19370__46__1 [CUK19370.1].
- D-Mannose [periplasm] + Phosphoenolpyruvate [cytoplasm] => D-Mannose 6-phosphate [cytoplasm] + Pyruvate [cytoplasm]. D-mannose transport via PEP:Pyr PTS (periplasm), encoded by G_CUK19370__46__1 [CUK19370.1].
- Maltose [periplasm] + Phosphoenolpyruvate [cytoplasm] => Maltose 6'-phosphate [cytoplasm] + Pyruvate [cytoplasm]. Maltose transport via PEP:Pyr PTS (periplasm), encoded by G_CUK19370__46__1 [CUK19370.1].
- Phosphoenolpyruvate [cytoplasm] + D-Fructose [periplasm] => D-Fructose 6-phosphate [cytoplasm] + Pyruvate [cytoplasm]. Fructose transport via PEP:Pyr PTS (f6p generating) (periplasm), encoded by G_CUK19370__46__1 [CUK19370.1].
- Phosphoenolpyruvate [cytoplasm] + D-Glucosamine [periplasm] => D-Glucosamine 6-phosphate [cytoplasm] + Pyruvate [cytoplasm]. D-glucosamine transport via PEP:Pyr PTS (periplasm), encoded by G_CUK19370__46__1 [CUK19370.1].
- Phosphoenolpyruvate [cytoplasm] + 2 Deoxy D glucose [periplasm] => 2 Deoxy D glucose 6 phosphate [cytoplasm] + Pyruvate [cytoplasm]. 2-Deoxy-D-glucose transport via PEP:Pyr PTS (periplasm), encoded by G_CUK19370__46__1 [CUK19370.1].
- Phosphoenolpyruvate [cytoplasm] + Arbutin [periplasm] => Arbutin 6-phosphate [cytoplasm] + Pyruvate [cytoplasm]. Arbutin transport via PEP:Pyr PTS (periplasm), encoded by G_CUK19370__46__1 [CUK19370.1].
- Phosphoenolpyruvate [cytoplasm] + Cellobiose [extracellular] => 6-Phospho-beta-D-glucosyl-(1,4)-D-glucose [cytoplasm] + Pyruvate [cytoplasm]. Cellobiose transport via PEPPyr PTS, encoded by G_CUK19370__46__1 [CUK19370.1] and G_CUK04705__46__1 [CUK04705.1].
- N,N'-diacetylchitobiose [periplasm] + Phosphoenolpyruvate [cytoplasm] => Diacetylchitobiose-6-phosphate [cytoplasm] + Pyruvate [cytoplasm]. Chitobiose transport via PEP:Pyr PTS (periplasm), encoded by G_CUK19370__46__1 [CUK19370.1] and G_CUK04705__46__1 [CUK04705.1].
- H+ [periplasm] + Allantoin [periplasm] <=> H+ [cytoplasm] + Allantoin [cytoplasm]. Allantoin transport in via proton symport (periplasm), encoded by G_CUJ95296__46__1 [CUJ95296.1].
- Methylphosphonic acid [periplasm] + ATP [cytoplasm] + H2O [cytoplasm] => H+ [cytoplasm] + Methylphosphonic acid [cytoplasm] + ADP [cytoplasm] + Phosphate [cytoplasm]. Methylpshophonic acid abc transporter, encoded by G_CUK06272__46__1 [CUK06272.1] and G_CUK06254__46__1 [CUK06254.1] and (G_CUK06261__46__1 [CUK06261.1] or G_CUK06261__46__1 [CUK06261.1]).
- H+ [periplasm] + 3-(3-hydroxy-phenyl)propionate [periplasm] <=> H+ [cytoplasm] + 3-(3-hydroxy-phenyl)propionate [cytoplasm]. 3-(3-hydroxyphenyl)propionate transport via proton symport, reversible (periplasm), encoded by G_CUK07020__46__1 [CUK07020.1].
- H+ [periplasm] + 3-hydroxycinnamic acid [periplasm] <=> H+ [cytoplasm] + 3-hydroxycinnamic acid [cytoplasm]. 3-hydroxycinnamic acid transport via proton symport, reversible (periplasm), encoded by G_CUK07020__46__1 [CUK07020.1].
- Maltose [periplasm] + ATP [cytoplasm] + H2O [cytoplasm] => H+ [cytoplasm] + Maltose [cytoplasm] + ADP [cytoplasm] + Phosphate [cytoplasm]. Maltose transport via ABC system (periplasm) (EC 3.6.3.19), encoded by G_CUK11699__46__1 [CUK11699.1] and G_CUK13741__46__1 [CUK13741.1] and G_CUK13735__46__1 [CUK13735.1] and G_CUK16885__46__1 [CUK16885.1] and G_CUK16875__46__1 [CUK16875.1] and G_CUJ84956__46__1 [CUJ84956.1] and G_CUK22462__46__1 [CUK22462.1] and G_CUK18813__46__1 [CUK18813.1] and G_CUJ97891__46__1 [CUJ97891.1] and G_CUJ98625__46__1 [CUJ98625.1] and G_CUK00905__46__1 [CUK00905.1] and G_CUK19893__46__1 [CUK19893.1] and G_CUK06921__46__1 [CUK06921.1] and G_CUK06831__46__1 [CUK06831.1] and G_CUK21613__46__1 [CUK21613.1] and G_CUK21609__46__1 [CUK21609.1].
- ATP [cytoplasm] + H2O [cytoplasm] + Maltohexaose [periplasm] => H+ [cytoplasm] + ADP [cytoplasm] + Phosphate [cytoplasm] + Maltohexaose [cytoplasm]. Maltohexaose transport via ABC system (periplasm), encoded by G_CUK11699__46__1 [CUK11699.1] and G_CUK13741__46__1 [CUK13741.1] and G_CUK13735__46__1 [CUK13735.1] and G_CUK16885__46__1 [CUK16885.1] and G_CUK16875__46__1 [CUK16875.1] and G_CUJ84956__46__1 [CUJ84956.1] and G_CUK22462__46__1 [CUK22462.1] and G_CUK18813__46__1 [CUK18813.1] and G_CUJ97891__46__1 [CUJ97891.1] and G_CUJ98625__46__1 [CUJ98625.1] and G_CUK00905__46__1 [CUK00905.1] and G_CUK19893__46__1 [CUK19893.1] and G_CUK06921__46__1 [CUK06921.1] and G_CUK06831__46__1 [CUK06831.1] and G_CUK21613__46__1 [CUK21613.1] and G_CUK21609__46__1 [CUK21609.1].
- ATP [cytoplasm] + Maltotriose [periplasm] + H2O [cytoplasm] => H+ [cytoplasm] + ADP [cytoplasm] + Phosphate [cytoplasm] + Maltotriose [cytoplasm]. Maltotriose transport via ABC system (periplasm) (EC 3.6.3), encoded by G_CUK11699__46__1 [CUK11699.1] and G_CUK13741__46__1 [CUK13741.1] and G_CUK13735__46__1 [CUK13735.1] and G_CUK16885__46__1 [CUK16885.1] and G_CUK16875__46__1 [CUK16875.1] and G_CUJ84956__46__1 [CUJ84956.1] and G_CUK22462__46__1 [CUK22462.1] and G_CUK18813__46__1 [CUK18813.1] and G_CUJ97891__46__1 [CUJ97891.1] and G_CUJ98625__46__1 [CUJ98625.1] and G_CUK00905__46__1 [CUK00905.1] and G_CUK19893__46__1 [CUK19893.1] and G_CUK06921__46__1 [CUK06921.1] and G_CUK06831__46__1 [CUK06831.1] and G_CUK21613__46__1 [CUK21613.1] and G_CUK21609__46__1 [CUK21609.1].
- Maltotetraose [periplasm] + ATP [cytoplasm] + H2O [cytoplasm] => H+ [cytoplasm] + ADP [cytoplasm] + Phosphate [cytoplasm] + Maltotetraose [cytoplasm]. Maltotetraose transport via ABC system (periplasm) (EC 3.6.3), encoded by G_CUK11699__46__1 [CUK11699.1] and G_CUK13741__46__1 [CUK13741.1] and G_CUK13735__46__1 [CUK13735.1] and G_CUK16885__46__1 [CUK16885.1] and G_CUK16875__46__1 [CUK16875.1] and G_CUJ84956__46__1 [CUJ84956.1] and G_CUK22462__46__1 [CUK22462.1] and G_CUK18813__46__1 [CUK18813.1] and G_CUJ97891__46__1 [CUJ97891.1] and G_CUJ98625__46__1 [CUJ98625.1] and G_CUK00905__46__1 [CUK00905.1] and G_CUK19893__46__1 [CUK19893.1] and G_CUK06921__46__1 [CUK06921.1] and G_CUK06831__46__1 [CUK06831.1] and G_CUK21613__46__1 [CUK21613.1] and G_CUK21609__46__1 [CUK21609.1].
- H+ [periplasm] + Guanosine [cytoplasm] => H+ [cytoplasm] + Guanosine [periplasm]. Guanosine transport out via proton antiport (periplasm), encoded by G_CUK16174__46__1 [CUK16174.1].
- D-Alanyl-D-alanine [periplasm] + ATP [cytoplasm] + H2O [cytoplasm] => H+ [cytoplasm] + ADP [cytoplasm] + Phosphate [cytoplasm] + D-Alanyl-D-alanine [cytoplasm]. D-alanyl-D-alanine (DalaDala) transport via ABC system (periplasm), no gene assigned.
- H+ [periplasm] + D-Alanine [periplasm] => H+ [cytoplasm] + D-Alanine [cytoplasm]. D-alanine transport in via proton symport (periplasm), no gene assigned.
- ATP [cytoplasm] + L-Threonine [periplasm] + H2O [cytoplasm] => L-Threonine [cytoplasm] + H+ [cytoplasm] + ADP [cytoplasm] + Phosphate [cytoplasm]. L-threonine transport via ABC system (periplasm), encoded by (G_CUJ81859__46__1 [CUJ81859.1] or G_CUJ99949__46__1 [CUJ99949.1] or G_CUJ99949__46__1 [CUJ99949.1] or G_CUK00552__46__1 [CUK00552.1] or G_CUJ93644__46__1 [CUJ93644.1] or G_CUK10485__46__1 [CUK10485.1] or G_CUK10218__46__1 [CUK10218.1]) and (G_CUJ99957__46__1 [CUJ99957.1] or G_CUK00559__46__1 [CUK00559.1] or G_CUJ93636__46__1 [CUJ93636.1] or G_CUK23031__46__1 [CUK23031.1] or G_CUK10493__46__1 [CUK10493.1] or G_CUK10228__46__1 [CUK10228.1]) and (G_CUJ99965__46__1 [CUJ99965.1] or G_CUJ93630__46__1 [CUJ93630.1] or G_CUK10500__46__1 [CUK10500.1]) and (G_CUJ99972__46__1 [CUJ99972.1] or G_CUJ93624__46__1 [CUJ93624.1] or G_CUK10505__46__1 [CUK10505.1]) and (G_CUJ99980__46__1 [CUJ99980.1] or G_CUK00067__46__1 [CUK00067.1]).
- L-Threonine [cytoplasm] + H+ [periplasm] => H+ [cytoplasm] + L-Threonine [periplasm]. L-threonine efflux transport via proton antiport (periplasm), encoded by G_CUK10017__46__1 [CUK10017.1].
- Sodium [periplasm] + L-Threonine [periplasm] => L-Threonine [cytoplasm] + Sodium [cytoplasm]. L-threonine  via sodium symport (periplasm), encoded by G_CUJ99171__46__1 [CUJ99171.1].
- H+ [periplasm] + L-Threonine [periplasm] => L-Threonine [cytoplasm] + H+ [cytoplasm]. L-threonine reversible transport via proton symport (periplasm), encoded by G_CUK16235__46__1 [CUK16235.1] or G_CUK01836__46__1 [CUK01836.1].
- ATP [cytoplasm] + H2O [cytoplasm] + L-Arginine [periplasm] => H+ [cytoplasm] + L-Arginine [cytoplasm] + ADP [cytoplasm] + Phosphate [cytoplasm]. L-arginine transport via ABC system (periplasm) (EC 3.6.3.21), encoded by (G_CUK01504__46__1 [CUK01504.1] and G_CUK05148__46__1 [CUK05148.1] and G_CUK05154__46__1 [CUK05154.1]) or (G_CUJ93771__46__1 [CUJ93771.1] and G_CUK05148__46__1 [CUK05148.1] and G_CUJ98348__46__1 [CUJ98348.1] and G_CUK01504__46__1 [CUK01504.1] and G_CUJ98356__46__1 [CUJ98356.1]).
- L-Arginine [cytoplasm] + H+ [periplasm] => H+ [cytoplasm] + L-Arginine [periplasm]. L-arginine transport out via proton antiport (cytoplasm to periplasm), encoded by G_CUK07042__46__1 [CUK07042.1] or G_CUK09191__46__1 [CUK09191.1].
- Agmatine [cytoplasm] + L-Arginine [periplasm] <=> L-Arginine [cytoplasm] + Agmatine [periplasm]. Arginine/agmatine antiport (periplasm), encoded by G_CUJ87535__46__1 [CUJ87535.1].
- ATP [cytoplasm] + Choline [periplasm] + H2O [cytoplasm] => H+ [cytoplasm] + Choline [cytoplasm] + ADP [cytoplasm] + Phosphate [cytoplasm]. Choline transport via ABC system (periplasm), encoded by G_CUK23012__46__1 [CUK23012.1] and G_CUK23008__46__1 [CUK23008.1] and G_CUK23005__46__1 [CUK23005.1].
- H+ [periplasm] + Choline [cytoplasm] => H+ [cytoplasm] + Choline [periplasm]. Choline transport via proton antiport (periplasm), encoded by G_CUJ85420__46__1 [CUJ85420.1].
- H+ [periplasm] + Choline [periplasm] => H+ [cytoplasm] + Choline [cytoplasm]. Choline transport via proton symport (periplasm), encoded by G_CUJ84753__46__1 [CUJ84753.1].
- L-Cysteine [cytoplasm] + ATP [cytoplasm] + H2O [cytoplasm] => H+ [cytoplasm] + ADP [cytoplasm] + Phosphate [cytoplasm] + L-Cysteine [periplasm]. L-cysteine export via ABC system (cytoplasm to periplasm) (EC 3.6.3.21), encoded by G_CUK16136__46__1 [CUK16136.1] and G_CUK09508__46__1 [CUK09508.1].
- ATP [cytoplasm] + L-Cysteine [periplasm] + H2O [cytoplasm] => H+ [cytoplasm] + ADP [cytoplasm] + Phosphate [cytoplasm] + L-Cysteine [cytoplasm]. L-cysteine uptake via ABC system (periplasm) (EC 3.6.3.21), encoded by G_CUK22513__46__1 [CUK22513.1] and G_CUK05154__46__1 [CUK05154.1] and G_CUK05148__46__1 [CUK05148.1].
- L-Cysteine [cytoplasm] => L-Cysteine [periplasm]. L-cysteine export via facilitated transport, encoded by G_CUK11346__46__1 [CUK11346.1] or G_CUK09191__46__1 [CUK09191.1] or G_CUK11848__46__1 [CUK11848.1] or G_CUK12123__46__1 [CUK12123.1] or G_CUK12288__46__1 [CUK12288.1] or G_CUK17946__46__1 [CUK17946.1] or G_CUK18417__46__1 [CUK18417.1] or G_CUJ92504__46__1 [CUJ92504.1] or G_CUK21200__46__1 [CUK21200.1] or G_CUK10039__46__1 [CUK10039.1] or G_CUK09681__46__1 [CUK09681.1] or G_CUK09681__46__1 [CUK09681.1].
- Formate [cytoplasm] => Formate [periplasm]. Formate transport via diffusion (cytoplasm to periplasm), no gene assigned.
- H+ [periplasm] + Formate [periplasm] => H+ [cytoplasm] + Formate [cytoplasm]. Formate transport via proton symport (uptake only, periplasm), encoded by G_CUK05599__46__1 [CUK05599.1].
- ATP [cytoplasm] + H2O [cytoplasm] + L-Leucine [periplasm] => H+ [cytoplasm] + ADP [cytoplasm] + Phosphate [cytoplasm] + L-Leucine [cytoplasm]. L-leucine transport via ABC system (periplasm), encoded by (G_CUJ81859__46__1 [CUJ81859.1] or G_CUJ99949__46__1 [CUJ99949.1] or G_CUJ99949__46__1 [CUJ99949.1] or G_CUK00552__46__1 [CUK00552.1] or G_CUJ93644__46__1 [CUJ93644.1] or G_CUK10485__46__1 [CUK10485.1] or G_CUK10218__46__1 [CUK10218.1]) and (G_CUJ99957__46__1 [CUJ99957.1] or G_CUK00559__46__1 [CUK00559.1] or G_CUJ93636__46__1 [CUJ93636.1] or G_CUK23031__46__1 [CUK23031.1] or G_CUK10493__46__1 [CUK10493.1] or G_CUK10228__46__1 [CUK10228.1]) and (G_CUJ99965__46__1 [CUJ99965.1] or G_CUJ93630__46__1 [CUJ93630.1] or G_CUK10500__46__1 [CUK10500.1]) and (G_CUJ99972__46__1 [CUJ99972.1] or G_CUJ93624__46__1 [CUJ93624.1] or G_CUK10505__46__1 [CUK10505.1]) and (G_CUJ99980__46__1 [CUJ99980.1] or G_CUK00067__46__1 [CUK00067.1]).
- H+ [periplasm] + L-Leucine [cytoplasm] => H+ [cytoplasm] + L-Leucine [periplasm]. L-leucine transport out via proton antiport (periplasm), encoded by G_CUK21200__46__1 [CUK21200.1].
- ATP [cytoplasm] + L-Methionine [periplasm] + H2O [cytoplasm] => H+ [cytoplasm] + ADP [cytoplasm] + L-Methionine [cytoplasm] + Phosphate [cytoplasm]. L-methionine transport via ABC system (periplasm), encoded by ((G_CUK15265__46__1 [CUK15265.1] or G_CUK15214__46__1 [CUK15214.1] or G_CUJ88438__46__1 [CUJ88438.1] or G_CUJ99846__46__1 [CUJ99846.1] or G_CUJ92804__46__1 [CUJ92804.1] or G_CUK10088__46__1 [CUK10088.1] or G_CUK09335__46__1 [CUK09335.1]) and (G_CUK15225__46__1 [CUK15225.1] or G_CUJ88459__46__1 [CUJ88459.1] or G_CUJ88459__46__1 [CUJ88459.1])) or G_CUK15218__46__1 [CUK15218.1] or G_CUJ88450__46__1 [CUJ88450.1] or G_CUJ92820__46__1 [CUJ92820.1].
- H+ [periplasm] + L-Methionine [cytoplasm] => H+ [cytoplasm] + L-Methionine [periplasm]. L-methionine tranport out via proton antiport (periplasm), encoded by G_CUK21200__46__1 [CUK21200.1].
- Sodium [periplasm] + L-Serine [periplasm] => L-Serine [cytoplasm] + Sodium [cytoplasm]. L-serine via sodium symport (periplasm), no gene assigned.
- L-Serine [cytoplasm] => L-Serine [periplasm]. L-serine export via facilitated transport, encoded by G_CUK11346__46__1 [CUK11346.1].
- H+ [periplasm] + L-Serine [periplasm] => H+ [cytoplasm] + L-Serine [cytoplasm]. L-serine reversible transport via proton symport (periplasm), no gene assigned.
- ATP [cytoplasm] + H2O [cytoplasm] + Glycine betaine [periplasm] => H+ [cytoplasm] + Glycine betaine [cytoplasm] + ADP [cytoplasm] + Phosphate [cytoplasm]. Glycine betaine transport via ABC system (periplasm), encoded by G_CUK23008__46__1 [CUK23008.1].
- Glycine betaine [cytoplasm] + H+ [periplasm] => H+ [cytoplasm] + Glycine betaine [periplasm]. Glycine betaine transport via proton antiport (periplasm), encoded by G_CUK23008__46__1 [CUK23008.1].
- H+ [periplasm] + Glycine betaine [periplasm] => H+ [cytoplasm] + Glycine betaine [cytoplasm]. Glycine betaine transport via proton symport (periplasm), encoded by G_CUJ84753__46__1 [CUJ84753.1].
- ATP [cytoplasm] + H2O [cytoplasm] + L-Lysine [periplasm] => H+ [cytoplasm] + ADP [cytoplasm] + Phosphate [cytoplasm] + L-Lysine [cytoplasm]. L-lysine transport via ABC system (periplasm) (EC 3.6.3.21), encoded by G_CUJ93771__46__1 [CUJ93771.1] and G_CUK05148__46__1 [CUK05148.1] and G_CUK05154__46__1 [CUK05154.1].
- H+ [periplasm] + L-Lysine [cytoplasm] => H+ [cytoplasm] + L-Lysine [periplasm]. L-lysine transport out via proton antiport (cytoplasm to periplasm), encoded by G_CUK07042__46__1 [CUK07042.1] or G_CUK09191__46__1 [CUK09191.1] or G_CUK11848__46__1 [CUK11848.1] or G_CUK12123__46__1 [CUK12123.1] or G_CUK12288__46__1 [CUK12288.1] or G_CUK17946__46__1 [CUK17946.1] or G_CUK18417__46__1 [CUK18417.1] or G_CUJ92504__46__1 [CUJ92504.1] or G_CUK21200__46__1 [CUK21200.1] or G_CUK10039__46__1 [CUK10039.1] or G_CUK09681__46__1 [CUK09681.1] or G_CUK09681__46__1 [CUK09681.1].
- H+ [periplasm] + L-Lysine [periplasm] => H+ [cytoplasm] + L-Lysine [cytoplasm]. L-lysine transport in via proton symport (periplasm), encoded by G_CUK00378__46__1 [CUK00378.1] or G_CUJ97228__46__1 [CUJ97228.1].
- ATP [cytoplasm] + Spermidine [periplasm] + H2O [cytoplasm] => H+ [cytoplasm] + ADP [cytoplasm] + Phosphate [cytoplasm] + Spermidine [cytoplasm]. Spermidine transport via ABC system (periplasm) (EC 3.6.3.31), encoded by (G_CUJ81262__46__1 [CUJ81262.1] and G_CUJ81247__46__1 [CUJ81247.1] and G_CUK07196__46__1 [CUK07196.1] and G_CUJ81252__46__1 [CUJ81252.1]) or G_CUK07189__46__1 [CUK07189.1].
- H+ [periplasm] + Spermidine [cytoplasm] => H+ [cytoplasm] + Spermidine [periplasm]. Spermidine transport out via proton antiport (periplasm), encoded by G_CUJ85420__46__1 [CUJ85420.1].
- H+ [periplasm] + Uracil [periplasm] => H+ [cytoplasm] + Uracil [cytoplasm]. Uracil transport in via proton symport (periplasm), encoded by G_CUK06943__46__1 [CUK06943.1] or G_CUK06943__46__1 [CUK06943.1].
- Uracil [cytoplasm] => Uracil [periplasm]. Uracil export via facillitated diffusion (periplasm), no gene assigned.
- Reduced glutathione [cytoplasm] + ATP [cytoplasm] + H2O [cytoplasm] => H+ [cytoplasm] + ADP [cytoplasm] + Phosphate [cytoplasm] + Reduced glutathione [periplasm]. Glutathione export via ABC system (cytoplasm to periplasm), encoded by G_CUK09515__46__1 [CUK09515.1] and (G_CUK09508__46__1 [CUK09508.1] or G_CUK09508__46__1 [CUK09508.1]).
- ATP [cytoplasm] + H2O [cytoplasm] + Reduced glutathione [periplasm] => H+ [cytoplasm] + Reduced glutathione [cytoplasm] + ADP [cytoplasm] + Phosphate [cytoplasm]. Reduced glutathione via ABC system (periplasm), encoded by G_CUJ83630__46__1 [CUJ83630.1] and G_CUJ83636__46__1 [CUJ83636.1] and (G_CUJ83648__46__1 [CUJ83648.1] or G_CUJ83648__46__1 [CUJ83648.1] or G_CUJ83648__46__1 [CUJ83648.1] or G_CUK16565__46__1 [CUK16565.1]) and G_CUJ83643__46__1 [CUJ83643.1].
- H+ [periplasm] + Glycine [periplasm] => H+ [cytoplasm] + Glycine [cytoplasm]. Glycine transport in via proton symport (periplasm), encoded by G_CUJ84753__46__1 [CUJ84753.1].
- Glycine [cytoplasm] <=> Glycine [periplasm]. Glycine transport via facillitated diffusion, encoded by G_CUJ94066__46__1 [CUJ94066.1].
- H+ [periplasm] + Inosine [periplasm] => H+ [cytoplasm] + Inosine [cytoplasm]. Inosine transport in via proton symport (periplasm), encoded by G_CUK11556__46__1 [CUK11556.1] and G_CUK11575__46__1 [CUK11575.1].
- H+ [periplasm] + Inosine [cytoplasm] => H+ [cytoplasm] + Inosine [periplasm]. Inosine transport out via proton antiport (perisplasm), encoded by G_CUK16174__46__1 [CUK16174.1].

Subsystem: Transport, Inner Membrane